Butanoate metabolism in Bacillus subtilis subsp. spizizenii (strain ATCC 23059 / NRRL B-14472 / W23)
Subsystem of Path2Models BMID000000141206, a genome-scale metabolic model of Bacillus subtilis subsp. spizizenii (strain ATCC 23059 / NRRL B-14472 / W23). It holds 25 reactions and 33 genes.
The model assigns no subsystems; reactions are grouped by the KEGG pathway of their KEGG reaction, so a group may be only a fragment of its pathway. Arrows are two-way because the pipeline did not curate directions.

1. (S)-3-Hydroxybutanoyl-CoA hydro-lyase (MNXR1863_i), EC 4.2.1.-, 4.2.1.116, 4.2.1.17, 4.2.1.55
   H2O + crotonoyl-CoA(4-) <-> (S)-3-hydroxybutanoyl-CoA(4-)  (intracellular)
   Genes: BSUW23_13845

2. (S)-3-Hydroxybutanoyl-CoA:NAD+ oxidoreductase (MNXR2899_i), EC 1.1.1.157, 1.1.1.211, 1.1.1.35
   H(+) + NADH(2-) + acetoacetyl-CoA(4-) <-> (S)-3-hydroxybutanoyl-CoA(4-) + NAD(+)  (intracellular)
   Genes: BSUW23_16060 or BSUW23_11945

3. (S)-3-Hydroxybutanoyl-CoA:NADP+ oxidoreductase (MNXR5688_i), EC 1.1.1.157, 1.1.1.35
   H(+) + acetoacetyl-CoA(4-) + NADPH <-> (S)-3-hydroxybutanoyl-CoA(4-) + NADP(+)  (intracellular)
   Genes: BSUW23_11945 or BSUW23_16060

4. Succinate-semialdehyde:NADP+ oxidoreductase (MNXR4910_i), EC 1.2.1.16, 1.2.1.79
   2 H(+) + succinate(2-) + NADPH <-> 4-oxobutanoate + H2O + NADP(+)  (intracellular)
   Genes: BSUW23_02020

5. R03545 (MNXR5472_i), EC 1.1.1.-
   H(+) + butanal + NADPH <-> butan-1-ol + NADP(+)  (intracellular)
   Genes: BSUW23_15265

6. R03544 (MNXR15352_i), EC 1.1.1.-
   H(+) + NADH(2-) + butanal <-> butan-1-ol + NAD(+)  (intracellular)
   Genes: BSUW23_15265

7. (R)-3-Hydroxybutanoate:NAD+ oxidoreductase (MNXR943_i), EC 1.1.1.30
   (R)-3-hydroxybutanoate + NAD(+) <-> H(+) + NADH(2-) + acetoacetate  (intracellular)
   Genes: BSUW23_19325

8. (S)-3-hydroxy-3-methylglutaryl-CoA acetoacetate-lyase (acetyl-CoA-forming) (MNXR2984_i), EC 4.1.3.4
   acetoacetate + acetyl-CoA(4-) <-> (3S)-3-hydroxy-3-methylglutaryl-CoA(5-)  (intracellular)
   Genes: BSUW23_09395

9. succinyl-CoA:acetoacetate CoA-transferase (MNXR3946_i), EC 2.8.3.5
   acetoacetate + succinyl-CoA(5-) <-> acetoacetyl-CoA(4-) + succinate(2-)  (intracellular)
   Genes: BSUW23_19330 or BSUW23_19335

10. Acetyl-CoA:acetyl-CoA C-acetyltransferase (MNXR341_i), EC 2.3.1.16, 2.3.1.9
   CoA + acetoacetyl-CoA(4-) <-> 2 acetyl-CoA(4-)  (intracellular)
   Genes: BSUW23_05240 or BSUW23_11950

11. Butanoyl-CoA:acetate CoA-transferase (MNXR980_i), EC 2.8.3.8
   acetyl-CoA(4-) + butyrate <-> butanoyl-CoA + acetate  (intracellular)
   Genes: BSUW23_10555

12. butanoyl-CoA:phosphate butanoyltransferase (MNXR5821_i), EC 2.3.1.19
   CoA + butanoyl phosphate(2-) <-> butanoyl-CoA + phosphate  (intracellular)
   Genes: BSUW23_11910

13. Butanoate:CoA ligase (AMP-forming) (MNXR2039_i), EC 6.2.1.2, 6.2.1.30
   diphosphate(3-) + AMP + butanoyl-CoA <-> CoA + ATP + butyrate  (intracellular)
   Genes: BSUW23_10555

14. ATP:butanoate 1-phosphotransferase (MNXR6040_i), EC 2.7.2.7
   ATP + butyrate <-> butanoyl phosphate(2-) + ADP  (intracellular)
   Genes: BSUW23_11900

15. Acetyl-CoA:formate C-acetyltransferase (MNXR4175_i), EC 1.97.1.4, 2.3.1.54
   CoA + pyruvate <-> acetyl-CoA(4-) + formate  (intracellular)
   Genes: BSUW23_04090 or BSUW23_04095 or BSUW23_04100 or BSUW23_04105 or BSUW23_07500 or BSUW23_07505 or BSUW23_07510 or BSUW23_07515 or BSUW23_11895

16. pyruvate:ferredoxin 2-oxidoreductase (CoA-acetylating) (MNXR56605_i), EC 1.2.7.-, 1.2.7.1
   H(+) + CO(2) + reduced ferredoxin + acetyl-CoA(4-) <-> CoA + oxidized ferredoxin + pyruvate  (intracellular)
   Genes: BSUW23_04090 or BSUW23_04095 or BSUW23_04100 or BSUW23_04105 or BSUW23_07500 or BSUW23_07505 or BSUW23_07510 or BSUW23_07515 or BSUW23_11895

17. pyruvate:pyruvate acetaldehydetransferase (decarboxylating) (MNXR392_i), EC 2.2.1.6, 4.1.3.18
   H(+) + 2 pyruvate <-> CO(2) + 2-acetyllactate  (intracellular)
   Genes: BSUW23_13720 or BSUW23_13725 or BSUW23_17700

18. 2-Acetolactate carboxy-lyase (MNXR391_i), EC 4.1.1.5
   H(+) + 2-acetyllactate <-> CO(2) + (R)-acetoin  (intracellular)
   Genes: BSUW23_17695

19. (R,R)-Butane-2,3-diol:NAD+ oxidoreductase (MNXR5668_i), EC 1.1.1.4
   H(+) + NADH(2-) + (R)-acetoin <-> (R,R)-butane-2,3-diol + NAD(+)  (intracellular)
   Genes: BSUW23_09960

20. Succinate-semialdehyde:NAD+ oxidoreductase (MNXR4909_i), EC 1.2.1.16, 1.2.1.24
   2 H(+) + NADH(2-) + succinate(2-) <-> 4-oxobutanoate + H2O + NAD(+)  (intracellular)
   Genes: BSUW23_02020

21. (R)-Malate:NAD+ oxidoreductase (decarboxylating) (MNXR3382_i), EC 1.1.1.83
   (R)-malate(2-) + NAD(+) <-> NADH(2-) + CO(2) + pyruvate  (intracellular)
   Genes: BSUW23_02070

22. (R)-Acetoin:NAD+ oxidoreductase (MNXR9072_i), EC 1.1.1.303, 1.1.1.4, 1.1.1.5
   H(+) + NADH(2-) + butane-2,3-dione <-> (R)-acetoin + NAD(+)  (intracellular)
   Genes: BSUW23_09960

23. 4-aminobutyrate transaminase (pyruvate dependent) (MNXR22781_i), EC 2.6.1.-, 2.6.1.96
   4-oxobutanoate + L-alanine zwitterion <-> 4-aminobutanoate + pyruvate  (intracellular)
   Genes: BSUW23_02015

24. 4-aminobutanoate:2-oxoglutarate aminotransferase (MNXR30569_i), EC 2.6.1.19
   4-oxobutanoate + L-glutamate <-> 4-aminobutanoate + 2-oxoglutarate  (intracellular)
   Genes: BSUW23_02015

25. Succinate:ubiquinone oxidoreductase (MNXR35686_i), EC 1.3.5.1
   succinate(2-) + Ubiquinone <-> Ubiquinol + fumarate(2-)  (intracellular)
   Genes: BSUW23_13790 or BSUW23_13795 or BSUW23_13800

Genes: BSUW23_16060, BSUW23_11945, BSUW23_13845, BSUW23_05240, BSUW23_11950, BSUW23_09395, BSUW23_19325, BSUW23_19330, BSUW23_19335, BSUW23_02020, BSUW23_02015, BSUW23_13720, BSUW23_13725, BSUW23_17700, BSUW23_11910, BSUW23_15265, BSUW23_10555, BSUW23_11900, BSUW23_02070, BSUW23_17695, BSUW23_09960, BSUW23_04090, BSUW23_04095, BSUW23_04100, BSUW23_04105, BSUW23_07500, BSUW23_07505, BSUW23_07510, BSUW23_07515, BSUW23_11895, BSUW23_13790, BSUW23_13795, BSUW23_13800